ethanolamine utilization in an organism or community that the file does not name
Subsystem of MGYG000316747.gff (ParkinsonLab/ChickenGIT_modeling), a genome-scale metabolic model of an organism or community that the file does not name. It holds 21 reactions and 8 genes.

1. ATP:acetate phosphotransferase (rxn00225_c0), EC 2.7.2.1
   ATP + Acetate ⇌ ADP + Acetylphosphate  (cytosol)
   Genes: MGYG000316747_1_22958_24130

2. acetyl-CoA:phosphate acetyltransferase (rxn00173_c0), EC 2.3.1.8
   Phosphate + Acetyl-CoA ⇌ CoA + Acetylphosphate  (cytosol)
   Genes: MGYG000316747_1_21942_22928

3. Ethanol:NAD+ oxidoreductase (rxn00543_c0), EC 1.1.1.1
   NAD + Ethanol ⇌ H+ + NADH + Acetaldehyde  (cytosol)
   Genes: MGYG000316747_2_103519_106179

4. acetaldehyde:NAD+ oxidoreductase (CoA-acetylating) (rxn00171_c0), EC 1.2.1.10
   NAD + CoA + Acetaldehyde ⇌ H+ + Acetyl-CoA + NADH  (cytosol)
   Genes: MGYG000316747_2_103579_106170

5. Glycerol:NAD+ oxidoreductase (rxn00763_c0), EC 1.1.1.1
   NAD + Glycerol ⇌ H+ + NADH + D-Glyceraldehyde  (cytosol)
   Genes: MGYG000316747_28_17714_16878 or MGYG000316747_2_103519_106179 or MGYG000316747_3_54326_53493

6. butanal:NAD+ oxidoreductase (CoA-acylating) (rxn00869_c0), EC 1.2.1.57
   NAD + CoA + Butanal ⇌ H+ + NADH + Butyryl-CoA  (cytosol)
   Genes: MGYG000316747_2_103579_106161

7. Retinol:NAD+ oxidoreductase (rxn01530_c0), EC 1.1.1.1
   NAD + Retinol ⇌ H+ + NADH + Retinal  (cytosol)
   Genes: MGYG000316747_2_103519_106179

8. Propane-1,3-diol:NAD+ 1-oxidoreductase (rxn01710_c0), EC 1.1.1.1
   H+ + NADH + Propanal ⇌ NAD + Optal  (cytosol)
   Genes: MGYG000316747_2_103519_106179 or MGYG000316747_6_27272_26133

9. Phenylethylalcohol:NAD+ oxidoreductase (rxn01902_c0), EC 1.1.1.1
   NAD + 2-phenylethanol ⇌ H+ + NADH + alpha-Tolualdehyde  (cytosol)
   Genes: MGYG000316747_2_103519_106179

10. 4-Hydroxyphenylethanol:NAD+ oxidoreductase (rxn02996_c0), EC 1.1.1.1
   NAD + Tyrosol ⇌ H+ + NADH + 4-Hydroxyphenylacetaldehyde  (cytosol)
   Genes: MGYG000316747_2_103519_106179

11. rxn03282 (rxn03282_c0), EC 1.1.1.1
   NAD + 5beta-Cholestane-3alpha,7alpha,26-triol ⇌ H+ + NADH + 3alpha,7alpha-Dihydroxy-5beta-cholestan-26-al  (cytosol)
   Genes: MGYG000316747_2_103519_106179

12. 3,4-Dihydroxyphenylethyleneglycol:NAD+ oxidoreductase (rxn03333_c0), EC 1.1.1.1
   NAD + 3,4-Dihydroxyphenylethyleneglycol ⇌ H+ + NADH + 3,4-Dihydroxymandelaldehyde  (cytosol)
   Genes: MGYG000316747_2_103519_106179

13. 3-Methylbutanol:NAD(P) oxidoreductase (rxn03955_c0), EC 1.1.1.1
   NAD + Isoamyl alcohol ⇌ H+ + NADH + 3-Methylbutanal  (cytosol)
   Genes: MGYG000316747_2_103519_106179

14. 1-hydroxymethylnaphthalene:NAD+ oxidoreductase (rxn04726_c0), EC 1.1.1.1
   NAD + 1-Naphthalenemethanol ⇌ H+ + NADH + 1-Naphthaldehyde  (cytosol)
   Genes: MGYG000316747_2_103519_106179

15. (2-naphthyl)methanol:NAD+ oxidoreductase (rxn04736_c0), EC 1.1.1.1
   NAD + (2-Naphthyl)methanol ⇌ H+ + NADH + 2-Naphthaldehyde  (cytosol)
   Genes: MGYG000316747_2_103519_106179

16. Trichloroethanol:NAD+ oxidoreductase (rxn04908_c0), EC 1.1.1.1
   H+ + NADH + Chloral hydrate → H2O + NAD + Trichloroethanol  (cytosol)
   Genes: MGYG000316747_2_103519_106179

17. alcophosphamide:NAD+ oxidoreductase (rxn11809_c0), EC 1.1.1.1
   H+ + NADH + Aldophosphamide ⇌ NAD + Alcophosphamide  (cytosol)
   Genes: MGYG000316747_2_103519_106179

18. 2-phenyl-1,3-propanediol monocarbamate:NAD+ oxidoreductase (rxn11834_c0), EC 1.1.1.1
   NAD + 2-Phenyl-1,3-propanediol monocarbamate ⇌ H+ + NADH + 3-Carbamoyl-2-phenylpropionaldehyde  (cytosol)
   Genes: MGYG000316747_2_103519_106179

19. 4-hydroxy-5-phenyltetrahydro-1,3-oxazin-2-one:NAD+ oxidoreductase (rxn11838_c0), EC 1.1.1.1
   NAD + 4-Hydroxy-5-phenyltetrahydro-1,3-oxazin-2-one ⇌ H+ + NADH + 5-Phenyl-1,3-oxazinane-2,4-dione  (cytosol)
   Genes: MGYG000316747_2_103519_106179

20. trans-3-Chloro-2-propene-1-ol:NAD+ oxidoreductase (rxn14054_c0), EC 1.1.1.1
   NAD + trans-3-Chloro-2-propene-1-ol ⇌ H+ + NADH + 3-Chloroallyl aldehyde  (cytosol)
   Genes: MGYG000316747_2_103519_106179

21. cis-3-Chloro-2-propene-1-ol:NAD+ oxidoreductase (rxn14089_c0), EC 1.1.1.1
   NAD + cis-3-Chloro-2-propene-1-ol ⇌ H+ + NADH + cis-3-Chloroallyl aldehyde  (cytosol)
   Genes: MGYG000316747_2_103519_106179